One subsystem of tarmodel3 (hongzhonglu/AlphaGEM), a genome-scale metabolic model of an organism or community that the file does not name: 472 reactions and 35 genes (part 3 of 4).

- H2O + cardiolipin (1-16:0, 2-18:1, 3-16:1, 4-18:1) -> H+ + palmitate + monolysocardiolipin (2-18:1, 3-16:1, 4-18:1) in the mitochondrial membrane. CL (1-16:0, 2-18:1, 3-16:1, 4-18:1) phospholipase (1-position), mitochondrial membrane (EC 3.5.1.-), encoded by A0A1D8PRJ0 or A0A1D8PPD3. PMID 22345606.
- monolysocardiolipin (2-18:1, 3-16:1, 4-18:1) + phosphatidylcholine (1-16:1, 2-18:1) <-> 1-acylglycerophosphocholine (16:1) + cardiolipin (1-18:1, 2-18:1, 3-16:1, 4-18:1) in the mitochondrial membrane. MLCL (2-18:1, 3-16:1, 4-18:1):PC (1-16:1, 2-18:1) acyltransferase, mitochondrial membrane (EC 2.3.1.23), encoded by A0A1D8PIG7. PMID 22345606.
- monolysocardiolipin (2-18:1, 3-16:0, 4-18:1) + phosphatidylcholine (1-16:1, 2-18:1) <-> 1-acylglycerophosphocholine (16:1) + cardiolipin (1-18:1, 2-18:1, 3-16:0, 4-18:1) in the mitochondrial membrane. MLCL (2-18:1, 3-16:0, 4-18:1):PC (1-16:1, 2-18:1) acyltransferase, mitochondrial membrane (EC 2.3.1.23), encoded by A0A1D8PIG7. PMID 22345606.
- monolysocardiolipin (1-16:0, 2-16:1, 4-18:1) + phosphatidylcholine (1-16:1, 2-18:1) <-> 1-acylglycerophosphocholine (16:1) + cardiolipin (1-16:0, 2-16:1, 3-18:1, 4-18:1) in the mitochondrial membrane. MLCL (1-16:0, 2-16:1, 4-18:1):PC (1-16:1, 2-18:1) acyltransferase, mitochondrial membrane (EC 2.3.1.23), encoded by A0A1D8PIG7. PMID 22345606.
- monolysocardiolipin (1-16:1, 2-16:1, 4-18:1) + phosphatidylcholine (1-16:1, 2-18:1) <-> 1-acylglycerophosphocholine (16:1) + cardiolipin (1-16:1, 2-16:1, 3-18:1, 4-18:1) in the mitochondrial membrane. MLCL (1-16:1, 2-16:1, 4-18:1):PC (1-16:1, 2-18:1) acyltransferase, mitochondrial membrane (EC 2.3.1.23), encoded by A0A1D8PIG7. PMID 22345606.
- monolysocardiolipin (1-18:0, 2-16:1, 4-18:1) + phosphatidylcholine (1-16:1, 2-18:1) <-> 1-acylglycerophosphocholine (16:1) + cardiolipin (1-18:0, 2-16:1, 3-18:1, 4-18:1) in the mitochondrial membrane. MLCL (1-18:0, 2-16:1, 4-18:1):PC (1-16:1, 2-18:1) acyltransferase, mitochondrial membrane (EC 2.3.1.23), encoded by A0A1D8PIG7. PMID 22345606.
- monolysocardiolipin (1-18:1, 2-16:1, 4-18:1) + phosphatidylcholine (1-16:1, 2-18:1) <-> 1-acylglycerophosphocholine (16:1) + cardiolipin (1-18:1, 2-16:1, 3-18:1, 4-18:1) in the mitochondrial membrane. MLCL (1-18:1, 2-16:1, 4-18:1):PC (1-16:1, 2-18:1) acyltransferase, mitochondrial membrane (EC 2.3.1.23), encoded by A0A1D8PIG7. PMID 22345606.
- monolysocardiolipin (1-16:0, 2-18:1, 4-18:1) + phosphatidylcholine (1-16:1, 2-16:1) <-> cardiolipin (1-16:0, 2-18:1, 3-16:1, 4-18:1) + 1-acylglycerophosphocholine (16:1) in the mitochondrial membrane. MLCL (1-16:0, 2-18:1, 4-18:1):PC (1-16:1, 2-16:1) acyltransferase, mitochondrial membrane (EC 2.3.1.23), encoded by A0A1D8PIG7. PMID 22345606.
- monolysocardiolipin (1-16:0, 2-18:1, 4-18:1) + phosphatidylcholine (1-16:0, 2-16:1) <-> cardiolipin (1-16:0, 2-18:1, 3-16:1, 4-18:1) + 1-acylglycerophosphocholine (16:0) in the mitochondrial membrane. MLCL (1-16:0, 2-18:1, 4-18:1):PC (1-16:0, 2-16:1) acyltransferase, mitochondrial membrane (EC 2.3.1.23), encoded by A0A1D8PIG7. PMID 22345606.
- monolysocardiolipin (1-16:0, 2-18:1, 4-18:1) + phosphatidylcholine (1-18:1, 2-16:1) <-> cardiolipin (1-16:0, 2-18:1, 3-16:1, 4-18:1) + 1-acylglycerophosphocholine (18:1) in the mitochondrial membrane. MLCL (1-16:0, 2-18:1, 4-18:1):PC (1-18:1, 2-16:1) acyltransferase, mitochondrial membrane (EC 2.3.1.23), encoded by A0A1D8PIG7. PMID 22345606.
- monolysocardiolipin (1-16:0, 2-18:1, 4-18:1) + phosphatidylcholine (1-18:1, 2-18:1) <-> 1-acylglycerophosphocholine (18:1) + cardiolipin (1-16:0, 2-18:1, 3-18:1, 4-18:1) in the mitochondrial membrane. MLCL (1-16:0, 2-18:1, 4-18:1):PC (1-18:1, 2-18:1) acyltransferase, mitochondrial membrane (EC 2.3.1.23), encoded by A0A1D8PIG7. PMID 22345606.
- monolysocardiolipin (1-16:1, 2-18:1, 4-18:1) + phosphatidylcholine (1-18:1, 2-18:1) <-> 1-acylglycerophosphocholine (18:1) + cardiolipin (1-16:1, 2-18:1, 3-18:1, 4-18:1) in the mitochondrial membrane. MLCL (1-16:1, 2-18:1, 4-18:1):PC (1-18:1, 2-18:1) acyltransferase, mitochondrial membrane (EC 2.3.1.23), encoded by A0A1D8PIG7. PMID 22345606.
- 1-acylglycerophosphocholine (18:1) + palmitoleoyl-CoA(4-) -> phosphatidylcholine (1-18:1, 2-16:1) + CoA in the mitochondrial membrane. lysoPC acyltransferase (1-18:1, 2-16:1), mitochondrial membrane, no gene assigned.
- 1-acylglycerophosphocholine (18:1) + oleoyl-CoA -> phosphatidylcholine (1-18:1, 2-18:1) + CoA in the mitochondrial membrane. lysoPC acyltransferase (1-18:1, 2-18:1), mitochondrial membrane, no gene assigned.
- monolysocardiolipin (1-16:1, 2-18:1, 4-18:1) + phosphatidylcholine (1-16:0, 2-18:1) <-> 1-acylglycerophosphocholine (16:0) + cardiolipin (1-16:1, 2-18:1, 3-18:1, 4-18:1) in the mitochondrial membrane. MLCL (1-16:1, 2-18:1, 4-18:1):PC (1-16:0, 2-18:1) acyltransferase, mitochondrial membrane (EC 2.3.1.23), encoded by A0A1D8PIG7. PMID 22345606.
- monolysocardiolipin (1-16:0, 2-18:1, 4-18:1) + phosphatidylcholine (1-16:0, 2-18:1) <-> 1-acylglycerophosphocholine (16:0) + cardiolipin (1-16:0, 2-18:1, 3-18:1, 4-18:1) in the mitochondrial membrane. MLCL (1-16:0, 2-18:1, 4-18:1):PC (1-16:0, 2-18:1) acyltransferase, mitochondrial membrane (EC 2.3.1.23), encoded by A0A1D8PIG7. PMID 22345606.
- 1-acylglycerophosphocholine (16:0) + palmitoleoyl-CoA(4-) -> phosphatidylcholine (1-16:0, 2-16:1) + CoA in the mitochondrial membrane. lysoPC acyltransferase (1-16:0, 2-16:1), mitochondrial membrane, no gene assigned.
- 1-acylglycerophosphocholine (16:0) + oleoyl-CoA -> phosphatidylcholine (1-16:0, 2-18:1) + CoA in the mitochondrial membrane. lysoPC acyltransferase (1-16:0, 2-18:1), mitochondrial membrane, no gene assigned.
- monolysocardiolipin (1-16:0, 2-18:1, 4-18:1) + phosphatidylcholine (1-16:1, 2-18:1) <-> 1-acylglycerophosphocholine (16:1) + cardiolipin (1-16:0, 2-18:1, 3-18:1, 4-18:1) in the mitochondrial membrane. MLCL (1-16:0, 2-18:1, 4-18:1):PC (1-16:1, 2-18:1) acyltransferase, mitochondrial membrane (EC 2.3.1.23), encoded by A0A1D8PIG7. PMID 22345606.
- monolysocardiolipin (1-16:1, 2-18:1, 4-18:1) + phosphatidylcholine (1-16:1, 2-18:1) <-> 1-acylglycerophosphocholine (16:1) + cardiolipin (1-16:1, 2-18:1, 3-18:1, 4-18:1) in the mitochondrial membrane. MLCL (1-16:1, 2-18:1, 4-18:1):PC (1-16:1, 2-18:1) acyltransferase, mitochondrial membrane (EC 2.3.1.23), encoded by A0A1D8PIG7. PMID 22345606.
- 1-acylglycerophosphocholine (16:1) + palmitoleoyl-CoA(4-) -> phosphatidylcholine (1-16:1, 2-16:1) + CoA in the mitochondrial membrane. lysoPC acyltransferase (1-16:1, 2-16:1), mitochondrial membrane, no gene assigned.
- 1-acylglycerophosphocholine (16:1) + oleoyl-CoA -> phosphatidylcholine (1-16:1, 2-18:1) + CoA in the mitochondrial membrane. lysoPC acyltransferase (1-16:1, 2-18:1), mitochondrial membrane, no gene assigned.
- monolysocardiolipin (1-16:1, 2-18:1, 4-18:1) + phosphatidylcholine (1-18:0, 2-18:1) <-> 1-acylglycerophosphocholine (18:0) + cardiolipin (1-16:1, 2-18:1, 3-18:1, 4-18:1) in the mitochondrial membrane. MLCL (1-16:1, 2-18:1, 4-18:1):PC (1-18:0, 2-18:1) acyltransferase, mitochondrial membrane (EC 2.3.1.23), encoded by A0A1D8PIG7. PMID 22345606.
- monolysocardiolipin (1-16:0, 2-18:1, 4-18:1) + phosphatidylcholine (1-18:0, 2-18:1) <-> 1-acylglycerophosphocholine (18:0) + cardiolipin (1-16:0, 2-18:1, 3-18:1, 4-18:1) in the mitochondrial membrane. MLCL (1-16:0, 2-18:1, 4-18:1):PC (1-18:0, 2-18:1) acyltransferase, mitochondrial membrane (EC 2.3.1.23), encoded by A0A1D8PIG7. PMID 22345606.
- 1-acylglycerophosphocholine (18:0) + palmitoleoyl-CoA(4-) -> phosphatidylcholine (1-18:0, 2-16:1) + CoA in the mitochondrial membrane. lysoPC acyltransferase (1-18:0, 2-16:1), mitochondrial membrane, no gene assigned.
- 1-acylglycerophosphocholine (18:0) + oleoyl-CoA -> phosphatidylcholine (1-18:0, 2-18:1) + CoA in the mitochondrial membrane. lysoPC acyltransferase (1-18:0, 2-18:1), mitochondrial membrane, no gene assigned.
- H2O + cardiolipin (1-16:0, 2-16:1, 3-16:0, 4-16:1) -> H+ + palmitate + monolysocardiolipin (1-16:0, 2-16:1, 4-16:1) in the mitochondrial membrane. CL (1-16:0, 2-16:1, 3-16:0, 4-16:1) phospholipase (3-position), mitochondrial membrane (EC 3.5.1.-), encoded by A0A1D8PRJ0 or A0A1D8PPD3. PMID 22345606.
- CDP-diacylglycerol (1-16:1, 2-16:1) + phosphatidylglycerol (1-16:0, 2-16:1) -> 2 H+ + CMP + cardiolipin (1-16:1, 2-16:1, 3-16:0, 4-16:1) in the mitochondrial membrane. CL synthase (1-16:1, 2-16:1, 3-16:0, 4-16:1), mitochondrial membrane (EC 2.7.8.41), encoded by Q5AB72. PMID 22345606. model.S(1588,1246) curated (PR #222)
- CDP-diacylglycerol (1-18:0, 2-16:1) + phosphatidylglycerol (1-16:0, 2-16:1) -> 2 H+ + CMP + cardiolipin (1-18:0, 2-16:1, 3-16:0, 4-16:1) in the mitochondrial membrane. CL synthase (1-18:0, 2-16:1, 3-16:0, 4-16:1), mitochondrial membrane (EC 2.7.8.41), encoded by Q5AB72. PMID 22345606. model.S(1588,1252) curated (PR #222)
- H2O + cardiolipin (1-18:0, 2-16:1, 3-16:0, 4-16:1) -> H+ + monolysocardiolipin (2-16:1, 3-16:0, 4-16:1) + stearate in the mitochondrial membrane. CL (1-18:0, 2-16:1, 3-16:0, 4-16:1) phospholipase (1-position), mitochondrial membrane (EC 3.5.1.-), encoded by A0A1D8PRJ0 or A0A1D8PPD3. PMID 22345606.
- H2O + cardiolipin (1-18:0, 2-16:1, 3-16:0, 4-16:1) -> H+ + palmitate + monolysocardiolipin (1-18:0, 2-16:1, 4-16:1) in the mitochondrial membrane. CL (1-18:0, 2-16:1, 3-16:0, 4-16:1) phospholipase (3-position), mitochondrial membrane (EC 3.5.1.-), encoded by A0A1D8PRJ0 or A0A1D8PPD3. PMID 22345606.
- CDP-diacylglycerol (1-18:1, 2-16:1) + phosphatidylglycerol (1-16:0, 2-16:1) -> 2 H+ + CMP + cardiolipin (1-18:1, 2-16:1, 3-16:0, 4-16:1) in the mitochondrial membrane. CL synthase (1-18:1, 2-16:1, 3-16:0, 4-16:1), mitochondrial membrane (EC 2.7.8.41), encoded by Q5AB72. PMID 22345606. model.S(1588,1258) curated (PR #222)
- CDP-diacylglycerol (1-16:0, 2-18:1) + phosphatidylglycerol (1-16:0, 2-16:1) -> 2 H+ + CMP + cardiolipin (1-16:0, 2-18:1, 3-16:0, 4-16:1) in the mitochondrial membrane. CL synthase (1-16:0, 2-18:1, 3-16:0, 4-16:1), mitochondrial membrane (EC 2.7.8.41), encoded by Q5AB72. PMID 22345606. model.S(1588,1264) curated (PR #222)
- H2O + cardiolipin (1-16:0, 2-18:1, 3-16:0, 4-16:1) -> H+ + palmitate + monolysocardiolipin (2-18:1, 3-16:0, 4-16:1) in the mitochondrial membrane. CL (1-16:0, 2-18:1, 3-16:0, 4-16:1) phospholipase (1-position), mitochondrial membrane (EC 3.5.1.-), encoded by A0A1D8PRJ0 or A0A1D8PPD3. PMID 22345606.
- H2O + cardiolipin (1-16:0, 2-18:1, 3-16:0, 4-16:1) -> H+ + palmitate + monolysocardiolipin (1-16:0, 2-18:1, 4-16:1) in the mitochondrial membrane. CL (1-16:0, 2-18:1, 3-16:0, 4-16:1) phospholipase (3-position), mitochondrial membrane (EC 3.5.1.-), encoded by A0A1D8PRJ0 or A0A1D8PPD3. PMID 22345606.
- CDP-diacylglycerol (1-16:1, 2-18:1) + phosphatidylglycerol (1-16:0, 2-16:1) -> 2 H+ + CMP + cardiolipin (1-16:1, 2-18:1, 3-16:0, 4-16:1) in the mitochondrial membrane. CL synthase (1-16:1, 2-18:1, 3-16:0, 4-16:1), mitochondrial membrane (EC 2.7.8.41), encoded by Q5AB72. PMID 22345606. model.S(1588,1270) curated (PR #222)
- H2O + phosphatidylglycerol (1-16:0, 2-16:1) -> 2 H+ + glycerol 3-phosphate + diglyceride (1-16:0, 2-16:1) in the mitochondrial membrane. PG phospholipase C (1-16:0, 2-16:1), mitochondrial membrane (EC 3.1.4.-), encoded by Q59S57. PMID 22345606. model.S(1588,1772) curated (PR #222)
- CDP-diacylglycerol (1-16:1, 2-16:1) + glycerol 3-phosphate -> CMP + 3-(3-sn-phosphatidyl)-sn-glycerol 1-phosphate (1-16:1, 2-16:1) in the mitochondrial membrane. phosphatidylglycerolphosphate synthase (1-16:1, 2-16:1), mitochondrial membrane (EC 2.7.8.5), encoded by A0A1D8PQL5. PMID 22345606. model.S(1588,1229) curated (PR #222)
- 3-(3-sn-phosphatidyl)-sn-glycerol 1-phosphate (1-16:1, 2-16:1) + H2O -> 2 H+ + phosphate + phosphatidylglycerol (1-16:1, 2-16:1) in the mitochondrial membrane. PGP phosphatase (1-16:1, 2-16:1), mitochondrial membrane (EC 3.1.3.27), encoded by A0A1D8PPL4. PMID 22345606. model.S(1588,1235) curated (PR #222)
- CDP-diacylglycerol (1-16:0, 2-16:1) + phosphatidylglycerol (1-16:1, 2-16:1) -> 2 H+ + CMP + cardiolipin (1-16:0, 2-16:1, 3-16:1, 4-16:1) in the mitochondrial membrane. CL synthase (1-16:0, 2-16:1, 3-16:1, 4-16:1), mitochondrial membrane (EC 2.7.8.41), encoded by Q5AB72. PMID 22345606. model.S(1588,1241) curated (PR #222)
- CDP-diacylglycerol (1-16:1, 2-16:1) + phosphatidylglycerol (1-16:1, 2-16:1) -> 2 H+ + CMP + cardiolipin (1-16:1, 2-16:1, 3-16:1, 4-16:1) in the mitochondrial membrane. CL synthase (1-16:1, 2-16:1, 3-16:1, 4-16:1), mitochondrial membrane (EC 2.7.8.41), encoded by Q5AB72. PMID 22345606. model.S(1588,1247) curated (PR #222)
- CDP-diacylglycerol (1-18:0, 2-16:1) + phosphatidylglycerol (1-16:1, 2-16:1) -> 2 H+ + CMP + cardiolipin (1-18:0, 2-16:1, 3-16:1, 4-16:1) in the mitochondrial membrane. CL synthase (1-18:0, 2-16:1, 3-16:1, 4-16:1), mitochondrial membrane (EC 2.7.8.41), encoded by Q5AB72. PMID 22345606. model.S(1588,1253) curated (PR #222)
- CDP-diacylglycerol (1-18:1, 2-16:1) + phosphatidylglycerol (1-16:1, 2-16:1) -> 2 H+ + CMP + cardiolipin (1-18:1, 2-16:1, 3-16:1, 4-16:1) in the mitochondrial membrane. CL synthase (1-18:1, 2-16:1, 3-16:1, 4-16:1), mitochondrial membrane (EC 2.7.8.41), encoded by Q5AB72. PMID 22345606. model.S(1588,1259) curated (PR #222)
- CDP-diacylglycerol (1-16:0, 2-18:1) + phosphatidylglycerol (1-16:1, 2-16:1) -> 2 H+ + CMP + cardiolipin (1-16:0, 2-18:1, 3-16:1, 4-16:1) in the mitochondrial membrane. CL synthase (1-16:0, 2-18:1, 3-16:1, 4-16:1), mitochondrial membrane (EC 2.7.8.41), encoded by Q5AB72. PMID 22345606. model.S(1588,1265) curated (PR #222)
- CDP-diacylglycerol (1-16:1, 2-18:1) + phosphatidylglycerol (1-16:1, 2-16:1) -> 2 H+ + CMP + cardiolipin (1-16:1, 2-18:1, 3-16:1, 4-16:1) in the mitochondrial membrane. CL synthase (1-16:1, 2-18:1, 3-16:1, 4-16:1), mitochondrial membrane (EC 2.7.8.41), encoded by Q5AB72. PMID 22345606. model.S(1588,1271) curated (PR #222)
- H2O + phosphatidylglycerol (1-16:1, 2-16:1) -> 2 H+ + glycerol 3-phosphate + diglyceride (1-16:1, 2-16:1) in the mitochondrial membrane. PG phospholipase C (1-16:1, 2-16:1), mitochondrial membrane (EC 3.1.4.-), encoded by Q59S57. PMID 22345606. model.S(1588,1773) curated (PR #222)
- CDP-diacylglycerol (1-18:0, 2-16:1) + glycerol 3-phosphate -> CMP + 3-(3-sn-phosphatidyl)-sn-glycerol 1-phosphate (1-18:0, 2-16:1) in the mitochondrial membrane. phosphatidylglycerolphosphate synthase (1-18:0, 2-16:1), mitochondrial membrane (EC 2.7.8.5), encoded by A0A1D8PQL5. PMID 22345606. model.S(1588,1230) curated (PR #222)
- 3-(3-sn-phosphatidyl)-sn-glycerol 1-phosphate (1-18:0, 2-16:1) + H2O -> 2 H+ + phosphate + phosphatidylglycerol (1-18:0, 2-16:1) in the mitochondrial membrane. PGP phosphatase (1-18:0, 2-16:1), mitochondrial membrane (EC 3.1.3.27), encoded by A0A1D8PPL4. PMID 22345606. model.S(1588,1236) curated (PR #222)
- CDP-diacylglycerol (1-16:0, 2-16:1) + phosphatidylglycerol (1-18:0, 2-16:1) -> 2 H+ + CMP + cardiolipin (1-16:0, 2-16:1, 3-18:0, 4-16:1) in the mitochondrial membrane. CL synthase (1-16:0, 2-16:1, 3-18:0, 4-16:1), mitochondrial membrane (EC 2.7.8.41), encoded by Q5AB72. PMID 22345606. model.S(1588,1242) curated (PR #222)
- H2O + cardiolipin (1-16:0, 2-16:1, 3-18:0, 4-16:1) -> H+ + palmitate + monolysocardiolipin (2-16:1, 3-18:0, 4-16:1) in the mitochondrial membrane. CL (1-16:0, 2-16:1, 3-18:0, 4-16:1) phospholipase (1-position), mitochondrial membrane (EC 3.5.1.-), encoded by A0A1D8PRJ0 or A0A1D8PPD3. PMID 22345606.
- H2O + cardiolipin (1-16:0, 2-16:1, 3-18:0, 4-16:1) -> H+ + stearate + monolysocardiolipin (1-16:0, 2-16:1, 4-16:1) in the mitochondrial membrane. CL (1-16:0, 2-16:1, 3-18:0, 4-16:1) phospholipase (3-position), mitochondrial membrane (EC 3.5.1.-), encoded by A0A1D8PRJ0 or A0A1D8PPD3. PMID 22345606.
- CDP-diacylglycerol (1-16:1, 2-16:1) + phosphatidylglycerol (1-18:0, 2-16:1) -> 2 H+ + CMP + cardiolipin (1-16:1, 2-16:1, 3-18:0, 4-16:1) in the mitochondrial membrane. CL synthase (1-16:1, 2-16:1, 3-18:0, 4-16:1), mitochondrial membrane (EC 2.7.8.41), encoded by Q5AB72. PMID 22345606. model.S(1588,1248) curated (PR #222)
- CDP-diacylglycerol (1-18:0, 2-16:1) + phosphatidylglycerol (1-18:0, 2-16:1) -> 2 H+ + CMP + cardiolipin (1-18:0, 2-16:1, 3-18:0, 4-16:1) in the mitochondrial membrane. CL synthase (1-18:0, 2-16:1, 3-18:0, 4-16:1), mitochondrial membrane (EC 2.7.8.41), encoded by Q5AB72. PMID 22345606. model.S(1588,1254) curated (PR #222)
- H2O + cardiolipin (1-18:0, 2-16:1, 3-18:0, 4-16:1) -> H+ + monolysocardiolipin (2-16:1, 3-18:0, 4-16:1) + stearate in the mitochondrial membrane. CL (1-18:0, 2-16:1, 3-18:0, 4-16:1) phospholipase (1-position), mitochondrial membrane (EC 3.5.1.-), encoded by A0A1D8PRJ0 or A0A1D8PPD3. PMID 22345606.
- H2O + cardiolipin (1-18:0, 2-16:1, 3-18:0, 4-16:1) -> H+ + stearate + monolysocardiolipin (1-18:0, 2-16:1, 4-16:1) in the mitochondrial membrane. CL (1-18:0, 2-16:1, 3-18:0, 4-16:1) phospholipase (3-position), mitochondrial membrane (EC 3.5.1.-), encoded by A0A1D8PRJ0 or A0A1D8PPD3. PMID 22345606.
- CDP-diacylglycerol (1-18:1, 2-16:1) + phosphatidylglycerol (1-18:0, 2-16:1) -> 2 H+ + CMP + cardiolipin (1-18:1, 2-16:1, 3-18:0, 4-16:1) in the mitochondrial membrane. CL synthase (1-18:1, 2-16:1, 3-18:0, 4-16:1), mitochondrial membrane (EC 2.7.8.41), encoded by Q5AB72. PMID 22345606. model.S(1588,1260) curated (PR #222)
- CDP-diacylglycerol (1-16:0, 2-18:1) + phosphatidylglycerol (1-18:0, 2-16:1) -> 2 H+ + CMP + cardiolipin (1-16:0, 2-18:1, 3-18:0, 4-16:1) in the mitochondrial membrane. CL synthase (1-16:0, 2-18:1, 3-18:0, 4-16:1), mitochondrial membrane (EC 2.7.8.41), encoded by Q5AB72. PMID 22345606. model.S(1588,1266) curated (PR #222)
- H2O + cardiolipin (1-16:0, 2-18:1, 3-18:0, 4-16:1) -> H+ + palmitate + monolysocardiolipin (2-18:1, 3-18:0, 4-16:1) in the mitochondrial membrane. CL (1-16:0, 2-18:1, 3-18:0, 4-16:1) phospholipase (1-position), mitochondrial membrane (EC 3.5.1.-), encoded by A0A1D8PRJ0 or A0A1D8PPD3. PMID 22345606.
- H2O + cardiolipin (1-16:0, 2-18:1, 3-18:0, 4-16:1) -> H+ + stearate + monolysocardiolipin (1-16:0, 2-18:1, 4-16:1) in the mitochondrial membrane. CL (1-16:0, 2-18:1, 3-18:0, 4-16:1) phospholipase (3-position), mitochondrial membrane (EC 3.5.1.-), encoded by A0A1D8PRJ0 or A0A1D8PPD3. PMID 22345606.
- CDP-diacylglycerol (1-16:1, 2-18:1) + phosphatidylglycerol (1-18:0, 2-16:1) -> 2 H+ + CMP + cardiolipin (1-16:1, 2-18:1, 3-18:0, 4-16:1) in the mitochondrial membrane. CL synthase (1-16:1, 2-18:1, 3-18:0, 4-16:1), mitochondrial membrane (EC 2.7.8.41), encoded by Q5AB72. PMID 22345606. model.S(1588,1272) curated (PR #222)
- H2O + phosphatidylglycerol (1-18:0, 2-16:1) -> 2 H+ + glycerol 3-phosphate + diglyceride (1-18:0, 2-16:1) in the mitochondrial membrane. PG phospholipase C (1-18:0, 2-16:1), mitochondrial membrane (EC 3.1.4.-), encoded by Q59S57. PMID 22345606. model.S(1588,1774) curated (PR #222)
- CDP-diacylglycerol (1-18:1, 2-16:1) + glycerol 3-phosphate -> CMP + 3-(3-sn-phosphatidyl)-sn-glycerol 1-phosphate (1-18:1, 2-16:1) in the mitochondrial membrane. phosphatidylglycerolphosphate synthase (1-18:1, 2-16:1), mitochondrial membrane (EC 2.7.8.5), encoded by A0A1D8PQL5. PMID 22345606. model.S(1588,1231) curated (PR #222)
- 3-(3-sn-phosphatidyl)-sn-glycerol 1-phosphate (1-18:1, 2-16:1) + H2O -> 2 H+ + phosphate + phosphatidylglycerol (1-18:1, 2-16:1) in the mitochondrial membrane. PGP phosphatase (1-18:1, 2-16:1), mitochondrial membrane (EC 3.1.3.27), encoded by A0A1D8PPL4. PMID 22345606. model.S(1588,1237) curated (PR #222)
- CDP-diacylglycerol (1-16:0, 2-16:1) + phosphatidylglycerol (1-18:1, 2-16:1) -> 2 H+ + CMP + cardiolipin (1-16:0, 2-16:1, 3-18:1, 4-16:1) in the mitochondrial membrane. CL synthase (1-16:0, 2-16:1, 3-18:1, 4-16:1), mitochondrial membrane (EC 2.7.8.41), encoded by Q5AB72. PMID 22345606. model.S(1588,1243) curated (PR #222)
- CDP-diacylglycerol (1-16:1, 2-16:1) + phosphatidylglycerol (1-18:1, 2-16:1) -> 2 H+ + CMP + cardiolipin (1-16:1, 2-16:1, 3-18:1, 4-16:1) in the mitochondrial membrane. CL synthase (1-16:1, 2-16:1, 3-18:1, 4-16:1), mitochondrial membrane (EC 2.7.8.41), encoded by Q5AB72. PMID 22345606. model.S(1588,1249) curated (PR #222)
- CDP-diacylglycerol (1-18:0, 2-16:1) + phosphatidylglycerol (1-18:1, 2-16:1) -> 2 H+ + CMP + cardiolipin (1-18:0, 2-16:1, 3-18:1, 4-16:1) in the mitochondrial membrane. CL synthase (1-18:0, 2-16:1, 3-18:1, 4-16:1), mitochondrial membrane (EC 2.7.8.41), encoded by Q5AB72. PMID 22345606. model.S(1588,1255) curated (PR #222)
- CDP-diacylglycerol (1-18:1, 2-16:1) + phosphatidylglycerol (1-18:1, 2-16:1) -> 2 H+ + CMP + cardiolipin (1-18:1, 2-16:1, 3-18:1, 4-16:1) in the mitochondrial membrane. CL synthase (1-18:1, 2-16:1, 3-18:1, 4-16:1), mitochondrial membrane (EC 2.7.8.41), encoded by Q5AB72. PMID 22345606. model.S(1588,1261) curated (PR #222)
- CDP-diacylglycerol (1-16:0, 2-18:1) + phosphatidylglycerol (1-18:1, 2-16:1) -> 2 H+ + CMP + cardiolipin (1-16:0, 2-18:1, 3-18:1, 4-16:1) in the mitochondrial membrane. CL synthase (1-16:0, 2-18:1, 3-18:1, 4-16:1), mitochondrial membrane (EC 2.7.8.41), encoded by Q5AB72. PMID 22345606. model.S(1588,1267) curated (PR #222)
- CDP-diacylglycerol (1-16:1, 2-18:1) + phosphatidylglycerol (1-18:1, 2-16:1) -> 2 H+ + CMP + cardiolipin (1-16:1, 2-18:1, 3-18:1, 4-16:1) in the mitochondrial membrane. CL synthase (1-16:1, 2-18:1, 3-18:1, 4-16:1), mitochondrial membrane (EC 2.7.8.41), encoded by Q5AB72. PMID 22345606. model.S(1588,1273) curated (PR #222)
- H2O + phosphatidylglycerol (1-18:1, 2-16:1) -> 2 H+ + glycerol 3-phosphate + diglyceride (1-18:1, 2-16:1) in the mitochondrial membrane. PG phospholipase C (1-18:1, 2-16:1), mitochondrial membrane (EC 3.1.4.-), encoded by Q59S57. PMID 22345606. model.S(1588,1775) curated (PR #222)
- CDP-diacylglycerol (1-16:0, 2-18:1) + glycerol 3-phosphate -> CMP + 3-(3-sn-phosphatidyl)-sn-glycerol 1-phosphate (1-16:0, 2-18:1) in the mitochondrial membrane. phosphatidylglycerolphosphate synthase (1-16:0, 2-18:1), mitochondrial membrane (EC 2.7.8.5), encoded by A0A1D8PQL5. PMID 22345606. model.S(1588,1232) curated (PR #222)
- 3-(3-sn-phosphatidyl)-sn-glycerol 1-phosphate (1-16:0, 2-18:1) + H2O -> 2 H+ + phosphate + phosphatidylglycerol (1-16:0, 2-18:1) in the mitochondrial membrane. PGP phosphatase (1-16:0, 2-18:1), mitochondrial membrane (EC 3.1.3.27), encoded by A0A1D8PPL4. PMID 22345606. model.S(1588,1238) curated (PR #222)
- CDP-diacylglycerol (1-16:0, 2-16:1) + phosphatidylglycerol (1-16:0, 2-18:1) -> 2 H+ + CMP + cardiolipin (1-16:0, 2-16:1, 3-16:0, 4-18:1) in the mitochondrial membrane. CL synthase (1-16:0, 2-16:1, 3-16:0, 4-18:1), mitochondrial membrane (EC 2.7.8.41), encoded by Q5AB72. PMID 22345606. model.S(1588,1244) curated (PR #222)
- H2O + cardiolipin (1-16:0, 2-16:1, 3-16:0, 4-18:1) -> H+ + palmitate + monolysocardiolipin (2-16:1, 3-16:0, 4-18:1) in the mitochondrial membrane. CL (1-16:0, 2-16:1, 3-16:0, 4-18:1) phospholipase (1-position), mitochondrial membrane (EC 3.5.1.-), encoded by A0A1D8PRJ0 or A0A1D8PPD3. PMID 22345606.
- H2O + cardiolipin (1-16:0, 2-16:1, 3-16:0, 4-18:1) -> H+ + palmitate + monolysocardiolipin (1-16:0, 2-16:1, 4-18:1) in the mitochondrial membrane. CL (1-16:0, 2-16:1, 3-16:0, 4-18:1) phospholipase (3-position), mitochondrial membrane (EC 3.5.1.-), encoded by A0A1D8PRJ0 or A0A1D8PPD3. PMID 22345606.
- CDP-diacylglycerol (1-16:1, 2-16:1) + phosphatidylglycerol (1-16:0, 2-18:1) -> 2 H+ + CMP + cardiolipin (1-16:1, 2-16:1, 3-16:0, 4-18:1) in the mitochondrial membrane. CL synthase (1-16:1, 2-16:1, 3-16:0, 4-18:1), mitochondrial membrane (EC 2.7.8.41), encoded by Q5AB72. PMID 22345606. model.S(1588,1250) curated (PR #222)
- CDP-diacylglycerol (1-18:0, 2-16:1) + phosphatidylglycerol (1-16:0, 2-18:1) -> 2 H+ + CMP + cardiolipin (1-18:0, 2-16:1, 3-16:0, 4-18:1) in the mitochondrial membrane. CL synthase (1-18:0, 2-16:1, 3-16:0, 4-18:1), mitochondrial membrane (EC 2.7.8.41), encoded by Q5AB72. PMID 22345606. model.S(1588,1256) curated (PR #222)
- H2O + cardiolipin (1-18:0, 2-16:1, 3-16:0, 4-18:1) -> H+ + monolysocardiolipin (2-16:1, 3-16:0, 4-18:1) + stearate in the mitochondrial membrane. CL (1-18:0, 2-16:1, 3-16:0, 4-18:1) phospholipase (1-position), mitochondrial membrane (EC 3.5.1.-), encoded by A0A1D8PRJ0 or A0A1D8PPD3. PMID 22345606.
- H2O + cardiolipin (1-18:0, 2-16:1, 3-16:0, 4-18:1) -> H+ + palmitate + monolysocardiolipin (1-18:0, 2-16:1, 4-18:1) in the mitochondrial membrane. CL (1-18:0, 2-16:1, 3-16:0, 4-18:1) phospholipase (3-position), mitochondrial membrane (EC 3.5.1.-), encoded by A0A1D8PRJ0 or A0A1D8PPD3. PMID 22345606.
- CDP-diacylglycerol (1-18:1, 2-16:1) + phosphatidylglycerol (1-16:0, 2-18:1) -> 2 H+ + CMP + cardiolipin (1-18:1, 2-16:1, 3-16:0, 4-18:1) in the mitochondrial membrane. CL synthase (1-18:1, 2-16:1, 3-16:0, 4-18:1), mitochondrial membrane (EC 2.7.8.41), encoded by Q5AB72. PMID 22345606. model.S(1588,1262) curated (PR #222)
- CDP-diacylglycerol (1-16:0, 2-18:1) + phosphatidylglycerol (1-16:0, 2-18:1) -> 2 H+ + CMP + cardiolipin (1-16:0, 2-18:1, 3-16:0, 4-18:1) in the mitochondrial membrane. CL synthase (1-16:0, 2-18:1, 3-16:0, 4-18:1), mitochondrial membrane (EC 2.7.8.41), encoded by Q5AB72. PMID 22345606. model.S(1588,1268) curated (PR #222)
- H2O + cardiolipin (1-16:0, 2-18:1, 3-16:0, 4-18:1) -> H+ + palmitate + monolysocardiolipin (2-18:1, 3-16:0, 4-18:1) in the mitochondrial membrane. CL (1-16:0, 2-18:1, 3-16:0, 4-18:1) phospholipase (1-position), mitochondrial membrane (EC 3.5.1.-), encoded by A0A1D8PRJ0 or A0A1D8PPD3. PMID 22345606.
- H2O + cardiolipin (1-16:0, 2-18:1, 3-16:0, 4-18:1) -> H+ + palmitate + monolysocardiolipin (1-16:0, 2-18:1, 4-18:1) in the mitochondrial membrane. CL (1-16:0, 2-18:1, 3-16:0, 4-18:1) phospholipase (3-position), mitochondrial membrane (EC 3.5.1.-), encoded by A0A1D8PRJ0 or A0A1D8PPD3. PMID 22345606.
- CDP-diacylglycerol (1-16:1, 2-18:1) + phosphatidylglycerol (1-16:0, 2-18:1) -> 2 H+ + CMP + cardiolipin (1-16:1, 2-18:1, 3-16:0, 4-18:1) in the mitochondrial membrane. CL synthase (1-16:1, 2-18:1, 3-16:0, 4-18:1), mitochondrial membrane (EC 2.7.8.41), encoded by Q5AB72. PMID 22345606. model.S(1588,1274) curated (PR #222)
- H2O + phosphatidylglycerol (1-16:0, 2-18:1) -> 2 H+ + glycerol 3-phosphate + diglyceride (1-16:0, 2-18:1) in the mitochondrial membrane. PG phospholipase C (1-16:0, 2-18:1), mitochondrial membrane (EC 3.1.4.-), encoded by Q59S57. PMID 22345606. model.S(1588,1776) curated (PR #222)
- CDP-diacylglycerol (1-16:1, 2-18:1) + glycerol 3-phosphate -> CMP + 3-(3-sn-phosphatidyl)-sn-glycerol 1-phosphate (1-16:1, 2-18:1) in the mitochondrial membrane. phosphatidylglycerolphosphate synthase (1-16:1, 2-18:1), mitochondrial membrane (EC 2.7.8.5), encoded by A0A1D8PQL5. PMID 22345606. model.S(1588,1233) curated (PR #222)
- 3-(3-sn-phosphatidyl)-sn-glycerol 1-phosphate (1-16:1, 2-18:1) + H2O -> 2 H+ + phosphate + phosphatidylglycerol (1-16:1, 2-18:1) in the mitochondrial membrane. PGP phosphatase (1-16:1, 2-18:1), mitochondrial membrane (EC 3.1.3.27), encoded by A0A1D8PPL4. PMID 22345606. model.S(1588,1239) curated (PR #222)
- CDP-diacylglycerol (1-16:0, 2-16:1) + phosphatidylglycerol (1-16:1, 2-18:1) -> 2 H+ + CMP + cardiolipin (1-16:0, 2-16:1, 3-16:1, 4-18:1) in the mitochondrial membrane. CL synthase (1-16:0, 2-16:1, 3-16:1, 4-18:1), mitochondrial membrane (EC 2.7.8.41), encoded by Q5AB72. PMID 22345606. model.S(1588,1245) curated (PR #222)
- CDP-diacylglycerol (1-16:1, 2-16:1) + phosphatidylglycerol (1-16:1, 2-18:1) -> 2 H+ + CMP + cardiolipin (1-16:1, 2-16:1, 3-16:1, 4-18:1) in the mitochondrial membrane. CL synthase (1-16:1, 2-16:1, 3-16:1, 4-18:1), mitochondrial membrane (EC 2.7.8.41), encoded by Q5AB72. PMID 22345606. model.S(1588,1251) curated (PR #222)
- CDP-diacylglycerol (1-18:0, 2-16:1) + phosphatidylglycerol (1-16:1, 2-18:1) -> 2 H+ + CMP + cardiolipin (1-18:0, 2-16:1, 3-16:1, 4-18:1) in the mitochondrial membrane. CL synthase (1-18:0, 2-16:1, 3-16:1, 4-18:1), mitochondrial membrane (EC 2.7.8.41), encoded by Q5AB72. PMID 22345606. model.S(1588,1257) curated (PR #222)
- CDP-diacylglycerol (1-18:1, 2-16:1) + phosphatidylglycerol (1-16:1, 2-18:1) -> 2 H+ + CMP + cardiolipin (1-18:1, 2-16:1, 3-16:1, 4-18:1) in the mitochondrial membrane. CL synthase (1-18:1, 2-16:1, 3-16:1, 4-18:1), mitochondrial membrane (EC 2.7.8.41), encoded by Q5AB72. PMID 22345606. model.S(1588,1263) curated (PR #222)
- CDP-diacylglycerol (1-16:0, 2-18:1) + phosphatidylglycerol (1-16:1, 2-18:1) -> 2 H+ + CMP + cardiolipin (1-16:0, 2-18:1, 3-16:1, 4-18:1) in the mitochondrial membrane. CL synthase (1-16:0, 2-18:1, 3-16:1, 4-18:1), mitochondrial membrane (EC 2.7.8.41), encoded by Q5AB72. PMID 22345606. model.S(1588,1269) curated (PR #222)
- CDP-diacylglycerol (1-16:1, 2-18:1) + phosphatidylglycerol (1-16:1, 2-18:1) -> 2 H+ + CMP + cardiolipin (1-16:1, 2-18:1, 3-16:1, 4-18:1) in the mitochondrial membrane. CL synthase (1-16:1, 2-18:1, 3-16:1, 4-18:1), mitochondrial membrane (EC 2.7.8.41), encoded by Q5AB72. PMID 22345606. model.S(1588,1275) curated (PR #222)
- H2O + phosphatidylglycerol (1-16:1, 2-18:1) -> 2 H+ + glycerol 3-phosphate + diglyceride (1-16:1, 2-18:1) in the mitochondrial membrane. PG phospholipase C (1-16:1, 2-18:1), mitochondrial membrane (EC 3.1.4.-), encoded by Q59S57. PMID 22345606. model.S(1588,1777) curated (PR #222)
- CTP + H+ + phosphatidate (1-16:1, 2-16:1) <-> diphosphate + CDP-diacylglycerol (1-16:1, 2-16:1) in the mitochondrial membrane. CDP-diacylglycerol synthase (1-16:1, 2-16:1), mitochondrial membrane (EC 2.7.7.41), encoded by A0A1D8PNV9. PMID 22345606.
- CTP + H+ + phosphatidate (1-18:0, 2-16:1) <-> diphosphate + CDP-diacylglycerol (1-18:0, 2-16:1) in the mitochondrial membrane. CDP-diacylglycerol synthase (1-18:0, 2-16:1), mitochondrial membrane (EC 2.7.7.41), encoded by A0A1D8PNV9. PMID 22345606.
- CTP + H+ + phosphatidate (1-18:1, 2-16:1) <-> diphosphate + CDP-diacylglycerol (1-18:1, 2-16:1) in the mitochondrial membrane. CDP-diacylglycerol synthase (1-18:1, 2-16:1), mitochondrial membrane (EC 2.7.7.41), encoded by A0A1D8PNV9. PMID 22345606.
- CTP + H+ + phosphatidate (1-16:0, 2-18:1) <-> diphosphate + CDP-diacylglycerol (1-16:0, 2-18:1) in the mitochondrial membrane. CDP-diacylglycerol synthase (1-16:0, 2-18:1), mitochondrial membrane (EC 2.7.7.41), encoded by A0A1D8PNV9. PMID 22345606.
- CTP + H+ + phosphatidate (1-16:1, 2-18:1) <-> diphosphate + CDP-diacylglycerol (1-16:1, 2-18:1) in the mitochondrial membrane. CDP-diacylglycerol synthase (1-16:1, 2-18:1), mitochondrial membrane (EC 2.7.7.41), encoded by A0A1D8PNV9. PMID 22345606.
- stearoyl-CoA + sn-2-acyl-1-lysophosphatidylinositol (16:1) <-> CoA + 1-phosphatidyl-1D-myo-inositol (1-18:0, 2-16:1) in the erm. lysoPI acyltransferase (1-18:0, 2-16:1), ER membrane (EC 2.3.-.-), encoded by A0A1D8PPL6. PMID 22345606.
- stearoyl-CoA + sn-2-acyl-1-lysophosphatidylinositol (18:1) <-> CoA + 1-phosphatidyl-1D-myo-inositol (1-18:0, 2-18:1) in the erm. lysoPI acyltransferase (1-18:0, 2-18:1), ER membrane (EC 2.3.-.-), encoded by A0A1D8PPL6. PMID 22345606.
- phosphatidyl-L-serine (1-16:0, 2-16:1) -> CO2 + phosphatidylethanolamine (1-16:0, 2-16:1) in the mitochondrial membrane. PS decarboxylase (1-16:0, 2-16:1), mitochondrial membrane (EC 4.1.1.65), encoded by Q5ABC5. PMID 22345606. model.S(1588,1156) curated (PR #222)
- phosphatidyl-L-serine (1-16:1, 2-16:1) -> CO2 + phosphatidylethanolamine (1-16:1, 2-16:1) in the mitochondrial membrane. PS decarboxylase (1-16:1, 2-16:1), mitochondrial membrane (EC 4.1.1.65), encoded by Q5ABC5. PMID 22345606. model.S(1588,1157) curated (PR #222)
- phosphatidyl-L-serine (1-18:0, 2-16:1) -> CO2 + phosphatidylethanolamine (1-18:0, 2-16:1) in the mitochondrial membrane. PS decarboxylase (1-18:0, 2-16:1), mitochondrial membrane (EC 4.1.1.65), encoded by Q5ABC5. PMID 22345606. model.S(1588,1158) curated (PR #222)
- phosphatidyl-L-serine (1-18:1, 2-16:1) -> CO2 + phosphatidylethanolamine (1-18:1, 2-16:1) in the mitochondrial membrane. PS decarboxylase (1-18:1, 2-16:1), mitochondrial membrane (EC 4.1.1.65), encoded by Q5ABC5. PMID 22345606. model.S(1588,1159) curated (PR #222)
- phosphatidyl-L-serine (1-16:0, 2-18:1) -> CO2 + phosphatidylethanolamine (1-16:0, 2-18:1) in the mitochondrial membrane. PS decarboxylase (1-16:0, 2-18:1), mitochondrial membrane (EC 4.1.1.65), encoded by Q5ABC5. PMID 22345606. model.S(1588,1160) curated (PR #222)
- phosphatidyl-L-serine (1-16:1, 2-18:1) -> CO2 + phosphatidylethanolamine (1-16:1, 2-18:1) in the mitochondrial membrane. PS decarboxylase (1-16:1, 2-18:1), mitochondrial membrane (EC 4.1.1.65), encoded by Q5ABC5. PMID 22345606. model.S(1588,1161) curated (PR #222)
- phosphatidyl-L-serine (1-18:0, 2-18:1) -> CO2 + phosphatidylethanolamine (1-18:0, 2-18:1) in the mitochondrial membrane. PS decarboxylase (1-18:0, 2-18:1), mitochondrial membrane (EC 4.1.1.65), encoded by Q5ABC5. PMID 22345606. model.S(1588,1162) curated (PR #222)
- phosphatidyl-L-serine (1-18:1, 2-18:1) -> CO2 + phosphatidylethanolamine (1-18:1, 2-18:1) in the mitochondrial membrane. PS decarboxylase (1-18:1, 2-18:1), mitochondrial membrane (EC 4.1.1.65), encoded by Q5ABC5. PMID 22345606. model.S(1588,1163) curated (PR #222)
- phosphatidyl-L-serine (1-16:0, 2-16:1) -> CO2 + phosphatidylethanolamine (1-16:0, 2-16:1) in the gm. PS decarboxylase (1-16:0, 2-16:1), Golgi membrane (EC 4.1.1.65), encoded by Q5AK66. PMID 22345606. model.S(1640,1164) curated (PR #222)
- phosphatidyl-L-serine (1-16:1, 2-16:1) -> CO2 + phosphatidylethanolamine (1-16:1, 2-16:1) in the gm. PS decarboxylase (1-16:1, 2-16:1), Golgi membrane (EC 4.1.1.65), encoded by Q5AK66. PMID 22345606. model.S(1640,1165) curated (PR #222)
- phosphatidyl-L-serine (1-18:0, 2-16:1) -> CO2 + phosphatidylethanolamine (1-18:0, 2-16:1) in the gm. PS decarboxylase (1-18:0, 2-16:1), Golgi membrane (EC 4.1.1.65), encoded by Q5AK66. PMID 22345606. model.S(1640,1166) curated (PR #222)
- phosphatidyl-L-serine (1-18:1, 2-16:1) -> CO2 + phosphatidylethanolamine (1-18:1, 2-16:1) in the gm. PS decarboxylase (1-18:1, 2-16:1), Golgi membrane (EC 4.1.1.65), encoded by Q5AK66. PMID 22345606. model.S(1640,1167) curated (PR #222)
- phosphatidyl-L-serine (1-16:0, 2-18:1) -> CO2 + phosphatidylethanolamine (1-16:0, 2-18:1) in the gm. PS decarboxylase (1-16:0, 2-18:1), Golgi membrane (EC 4.1.1.65), encoded by Q5AK66. PMID 22345606. model.S(1640,1168) curated (PR #222)
- phosphatidyl-L-serine (1-16:1, 2-18:1) -> CO2 + phosphatidylethanolamine (1-16:1, 2-18:1) in the gm. PS decarboxylase (1-16:1, 2-18:1), Golgi membrane (EC 4.1.1.65), encoded by Q5AK66. PMID 22345606. model.S(1640,1169) curated (PR #222)
- phosphatidyl-L-serine (1-18:0, 2-18:1) -> CO2 + phosphatidylethanolamine (1-18:0, 2-18:1) in the gm. PS decarboxylase (1-18:0, 2-18:1), Golgi membrane (EC 4.1.1.65), encoded by Q5AK66. PMID 22345606. model.S(1640,1170) curated (PR #222)
- phosphatidyl-L-serine (1-18:1, 2-18:1) -> CO2 + phosphatidylethanolamine (1-18:1, 2-18:1) in the gm. PS decarboxylase (1-18:1, 2-18:1), Golgi membrane (EC 4.1.1.65), encoded by Q5AK66. PMID 22345606. model.S(1640,1171) curated (PR #222)

Subsystem: Glycerophospholipid metabolism